ricinoleate biosynthesis in an organism or community that the file does not name
Subsystem of Andres (Talon-Jost/SynCom), a genome-scale metabolic model of an organism or community that the file does not name. It holds 4 reactions.

reaction | equation | compartment | EC | gene rule | PMID
CDP-choline:1,2-diacyl-sn-glycerol cholinephosphotransferase | 1,2-Diacyl-sn-glycerol + CDPcholine -> H+ + CMP + Lecithin | cytosol | 2.7.8.2, 2.7.8.16 | - | -
CDP-choline:1-alkyl-2-acetylglycerol cholinephosphotransferase | CDPcholine + 1-Alkyl-2-acetyl-sn-glycerol <-> H+ + CMP + 2-Acetyl-1-alkyl-sn-glycero-3-phosphocholine | cytosol | 2.7.8.2, 2.7.8.16 | - | -
CMP-N-trimethyl-2-aminoethylphosphonate:1,2-diacylglycerol cholinephosphotransferase | 1,2-Diacyl-sn-glycerol + CMP-2-trimethylaminoethylphosphonate <-> H+ + CMP + Diacylglyceryl-2-trimethylaminoethylphosphonate | cytosol | 2.7.8.2, 2.7.8.16 | - | -
rxn07266 | CDPcholine + 1-Alkyl-2-acylglycerol <-> H+ + CMP + 1-Radyl-2-acyl-sn-glycero-3-phosphocholine | cytosol | 2.7.8.2, 2.7.8.16 | - | -